A KEGG organism pathway
Organism: Streptococcus intermedius C270 (Prokaryotes > Bacteria > Bacilli > Streptococcus)
Projected from a reference pathway through KEGG orthologs, so not all of it need apply to this organism.

Genes:
  ppiA (SII_1194): putative peptidyl-prolyl cis-trans isomerase [K03767; EC 5.2.1.8]

The pathway described above: Viral life cycle - HIV-1 - Streptococcus intermedius C270
KEGG pathway siu03250
Class: Genetic Information Processing > Information processing in viruses
